Path2Models BMID000000141756: Biosynthesis of siderophore group nonribosomal peptides
Organism: Corynebacterium diphtheriae (strain HC04)
1 reaction and 2 genes.
The model assigns no subsystems; reactions are grouped by the KEGG pathway of their KEGG reaction, so a group may be only a fragment of its pathway. Arrows are two-way because the pipeline did not curate directions.

- chorismate(2-) <-> isochorismate(2-) in the intracellular. chorismate hydroxymutase (EC 5.4.4.2, 5.4.99.6), encoded by CDHC04_1031 or MetaCyc_GHZI_1057_MONOMER.